One subsystem of The Consensus Genome-Scale Metabolic Model of Yeast (hongzhonglu/digital_cell_course), a genome-scale metabolic model of Saccharomyces cerevisiae S288C: 9 reactions.

1. lipid pseudoreaction - merge
   lipid backbone + lipid chain → lipid  (cytoplasm)
   Evidence: PMID 18687109
   Note: pseudo-reaction part of the SLIMEr formalism (PR #112); units in mg/gDWh

2. biomass pseudoreaction
   55.3 ATP + 55.3 H2O + lipid + protein + carbohydrate + RNA + DNA + cofactor + ion → 55.3 ADP + biomass + 55.3 H+ + 55.3 phosphate  (cytoplasm)

3. non-growth associated maintenance reaction
   ATP + H2O → ADP + H+ + phosphate  (cytoplasm)

4. protein pseudoreaction
   0.527012 Ala-tRNA(Ala) + 0.184592 Arg-tRNA(Arg) + 0.11682 Asn-tRNA(Asn) + 0.341731 Asp-tRNA(Asp) + 0.00758126 Cys-tRNA(Cys) + 0.12107 Gln-tRNA(Gln) + 0.34667 Glu-tRNA(Glu) + 0.333575 Gly-tRNA(Gly) + 0.0761572 His-tRNA(His) + 0.22135 Ile-tRNA(Ile) + 0.340467 Leu-tRNA(Leu) + 0.328751 Lys-tRNA(Lys) + 0.0582379 Met-tRNA(Met) + 0.153808 Phe-tRNA(Phe) + 0.189187 Pro-tRNA(Pro) + 0.212964 Ser-tRNA(Ser) + 0.219857 Thr-tRNA(Thr) + 0.0326224 Trp-tRNA(Trp) + 0.117165 Tyr-tRNA(Tyr) + 0.30394 Val-tRNA(Val) → 0.527012 tRNA(Ala) + 0.184592 tRNA(Arg) + 0.11682 tRNA(Asn) + 0.341731 tRNA(Asp) + 0.00758126 tRNA(Cys) + 0.12107 tRNA(Gln) + 0.34667 tRNA(Glu) + 0.333575 tRNA(Gly) + 0.0761572 tRNA(His) + 0.22135 tRNA(Ile) + 0.340467 tRNA(Leu) + 0.328751 tRNA(Lys) + 0.0582379 tRNA(Met) + 0.153808 tRNA(Phe) + 0.189187 tRNA(Pro) + 0.212964 tRNA(Ser) + 0.219857 tRNA(Thr) + 0.0326224 tRNA(Trp) + 0.117165 tRNA(Tyr) + 0.30394 tRNA(Val) + protein  (cytoplasm)

5. carbohydrate pseudoreaction
   0.748515 (1->3)-beta-D-glucan [cell envelope] + 0.250092 (1->6)-beta-D-glucan [cell envelope] + 0.361415 glycogen [cytoplasm] + 0.71094 mannan [cytoplasm] + 0.138276 trehalose [cytoplasm] → carbohydrate [cytoplasm]

6. RNA pseudoreaction
   0.0445348 AMP + 0.0432762 CMP + 0.0445348 GMP + 0.0579921 UMP → RNA  (cytoplasm)

7. DNA pseudoreaction
   0.0036 dAMP + 0.0024 dCMP + 0.0024 dGMP + 0.0036 dTMP → DNA  (cytoplasm)

8. cofactor pseudoreaction
   0.00019 coenzyme A + 1e-05 FAD + 0.00265 NAD + 0.00015 NADH + 0.00057 NADP(+) + 0.0027 NADPH + 0.00099 riboflavin + 1.2e-06 TDP + 6.34e-05 THF + 1e-06 heme a → cofactor  (cytoplasm)
   Note: added for BiomassUpdate (PR #174)

9. ion pseudoreaction
   3.04e-05 iron(2+) + 0.00363 potassium + 0.00397 sodium + 0.02 sulphate + 0.00129 chloride + 0.00273 Mn(2+) + 0.000748 Zn(2+) + 0.000217 Ca(2+) + 0.00124254 Mg(2+) + 0.000659 Cu2(+) → ion  (cytoplasm)
   Note: added for BiomassUpdate (PR #174)

Subsystem: Growth